Cardiolipin Biosynthesis CL(11:0/20:0/i-20:0/i-24:0) (SMP0611529)

Organism: Rattus norvegicus
Category: Metabolite Pathway / Metabolic
Propagated by homology from SMP0185536

Description:
Cardiolipin (CL) is an important component of the inner mitochondrial membrane where it constitutes about 20% of the total lipid composition. It is essential for the optimal function of numerous enzymes that are involved in mitochondrial energy metabolism (Wikipedia). Cardiolipin biosynthesis occurs mainly in the mitochondria, but there also exists an alternative synthesis route for CDP-diacylglycerol that takes place in the endoplasmic reticulum. This second route may supplement this pathway. All membrane-localized enzymes are coloured dark green in the image. First, dihydroxyacetone phosphate (or glycerone phosphate) from glycolysis is used by the cytosolic enzyme glycerol-3-phosphate dehydrogenase [NAD(+)] to synthesize sn-glycerol 3-phosphate. Second, the mitochondrial outer membrane enzyme glycerol-3-phosphate acyltransferase esterifies an acyl-group to the sn-1 position of sn-glycerol 3-phosphate to form 1-acyl-sn-glycerol 3-phosphate (lysophosphatidic acid or LPA). Third, the enzyme 1-acyl-sn-glycerol-3-phosphate acyltransferase converts LPA into phosphatidic acid (PA or 1,2-diacyl-sn-glycerol 3-phosphate) by esterifying an acyl-group to the sn-2 position of the glycerol backbone. PA is then transferred to the inner mitochondrial membrane to continue cardiolipin synthesis. Fourth, magnesium-dependent phosphatidate cytidylyltransferase catalyzes the conversion of PA into CDP-diacylglycerol. Fifth, CDP-diacylglycerol--glycerol-3-phosphate 3-phosphatidyltransferase synthesizes phosphatidylglycerophosphate (PGP). Sixth, phosphatidylglycerophosphatase and protein-tyrosine phosphatase dephosphorylates PGP to form phosphatidylglycerol (PG). Last, cardiolipin synthase catalyzes the synthesis of cardiolipin by transferring a phosphatidyl group from a second CDP-diacylglycerol to PG. It requires a divalent metal cation cofactor.

References:
PMID 15057822, PMID 22673903, PMID 15489334, PMID 15632090